D-Glutamine and D-Glutamate Metabolism (SMP0384071)

Organism: Escherichia coli O103:H2 str. 12009
Category: Metabolite Pathway / Metabolic
Propagated by homology from SMP0000792

Description:
L-Glutamine is transported into the cytoplasm through a glutamine ABC transporter. Once inside, L-glutamine is metabolized with glutaminase to produce an L-glutamic acid. This process can be reversed through a glutamine synthetase resulting in L-glutamine. L-glutamic acid can also be transported into the cytoplasm through various methods: a glutamate/aspartate:H+ symporter GltP, a glutamate:sodium symporter, or a glutamate/aspartate ABC transporter. L-Glutamic acid can proceed to L-glutamate metabolism or it can undergo a reversible reaction through a glutamate racemase resulting in D-glutamic acid. This compound can also be obtained from D-glutamine interacting with a glutaminase. D-Glutamic acid reacts with UDP-N-acetylmuramoyl-L-alanine through an ATP-driven UDP-N-acetylmuramoylalanine-D-glutamate ligase resulting in a UDP-N-acetylmuramoyl-L-alanyl-D-glutamate which is then integrated into peptidoglycan biosynthesis. UDP-N-acetylmuramoyl-L-alanine comes from the amino sugar and nucleotide sugar metabolism product, UDP-N-acetylmuraminate which reacts with L-alanine through an ATP-driven UDP-N-acetylmuramate-L-alanine ligase.

References:
PMID 2179861, PMID 2129548, PMID 1630901, PMID 9097039, PMID 9278503, PMID 16738553, PMID 18723842, PMID 2882477, PMID 6134228, PMID 2858855, PMID 1355768, PMID 8098327, PMID 7028991, PMID 2197603, PMID 3027504, PMID 8905232